Phosphatidylethanolamine Biosynthesis PE(24:0/22:0) (SMP0167198, PW168867)

Organism: Rattus norvegicus
Category: Metabolite Pathway / Metabolic
Propagated by homology from SMP0015858

Reactions among these elements
1. Ethanolamine + Adenosine triphosphate => O-Phosphoethanolamine + Adenosine diphosphate + Hydrogen Ion; catalysed by Choline/ethanolamine kinase (Chka)
2. CDP-ethanolamine + DG(24:0/22:0/0:0) => Cytidine monophosphate + PE(24:0/22:0); catalysed by Choline/ethanolaminephosphotransferase
3. PC(24:0/22:0) + L-Serine => Choline + PS(24:0/22:0); catalysed by Phosphatidylserine synthase
4. PS(24:0/22:0) => PE(24:0/22:0) + Carbon dioxide; catalysed by Phosphatidylserine decarboxylase

Proteins
Choline/ethanolamine kinase; Choline-phosphate cytidylyltransferase B; PhosphatidylSerine SYnthase; Choline/EthanolaminePhosphoTransferase

Genes in the diagram
Etnk2, Pcyt1b, Ptdss1, Pisd, Selenoi

Metabolites
Adenosine diphosphate; Adenosine triphosphate; Carbon dioxide; CDP-ethanolamine; Choline; Cytidine monophosphate; Cytidine triphosphate; DG(24:0/22:0/0:0); Ethanolamine; Hydrogen Ion; L-Serine; O-Phosphoethanolamine; PC(24:0/22:0); PE(24:0/22:0); Phosphatidylcholine; PS(24:0/22:0); Pyrophosphate

Description
Phosphatidylethanolamines (PE) are a class of phospholipids that incorporate a phosphoric acid headgroup into a diacylglycerol backbone. They are the second most abundant phospholipid in eukaryotic cell membranes, and contrary to phosphatidylcholine, it is concentrated with phosphatidylserine in the cell membrane's inner leaflet. In Homo sapiens, there exist two phosphatidylethanolamine biosynthesis pathways. In the visualization, all enzymes that are dark green in colour are membrane-localized. The first pathway synthesizes phosphatidylethanolamine from ethanolamine via the Kennedy pathway. First, the cytosol-localized enzyme choline/ethanolamine kinase catalyzes the conversion of choline into phosphocholine. Second, choline-phosphate cytidylyltransferase, localized to the endoplasmic reticulum membrane, catalyzes the conversion of phosphocholine to CDP-choline. Last, choline/ethanolaminephosphotransferase catalyzes phosphatidylcholine biosynthesis from CDP-choline. It requires either magnesium or manganese ions as cofactors. Phosphatidylethanolamine is also synthesized from phosphatidylserine at the mitochondrial inner membrane by phosphatidylserine decarboxylase. Phosphatidylserine, itself, is synthesized using a base-exchange reaction with phosphatidylcholine. This reaction is catalyzed by phosphatidylserine synthase which is located in the endoplasmic reticulum membrane.

References
PMID 15057822, PMID 15632090, PMID 22673903